Pathway: Phosphotransferase system (PTS) - Leuconostoc mesenteroides subsp. mesenteroides J18
KEGG pathway lmm02060
Organism: Leuconostoc mesenteroides subsp. mesenteroides J18 (Prokaryotes > Bacteria > Bacilli > Leuconostoc)
Derived from the reference map by orthology, which does not show that the pathway is active here.
Class: Environmental Information Processing > Membrane transport

Interactions and regulation (reference wiring, genes placed by orthology):
* Key: -> activation, -| inhibition, => induced expression, =| repressed expression, --- binding, -+- dissociation, ..> indirect effect, -/- lost interaction, ... state change.
* MI1_07715 [ptsI] -> MI1_07720 [ptsH] (phosphorylation)
* MI1_07720 [ptsH] -> MI1_02250 [crr]/MI1_05920 [crr]; MI1_01190 [scrA]; MI1_02255 [bglF]; the complex of celD/MI1_04425 [celB]/MI1_07920 [celB] + celB/MI1_04420 [celA] + celC/MI1_04430 [celC]; the complex of MI1_07650 [manZ] + MI1_07655 [manY] + MI1_07660 [manX]; MI1_05555 [agaF]; the complex of MI1_08730 [ulaA] + MI1_08735 [ulaC] + MI1_08725 [ulaB] (phosphorylation)
* MI1_02250 [crr]/MI1_05920 [crr] is linked to D-Glucose 6-phosphate (relation type not given)
* The complex of MI1_07650 [manZ] + MI1_07655 [manY] + MI1_07660 [manX] is linked to D-Mannose 6-phosphate (relation type not given)
* MI1_02250 [crr]/MI1_05920 [crr] is linked to Maltose 6'-phosphate/D-Glucose 6-phosphate (relation type not given)
* MI1_02255 [bglF] is linked to Arbutin 6-phosphate/Salicin 6-phosphate (relation type not given)
* MI1_01190 [scrA] is linked to Sucrose 6-phosphate (relation type not given)
* MI1_02250 [crr]/MI1_05920 [crr] is linked to Arbutin 6-phosphate/Salicin 6-phosphate/6-Phospho-beta-D-glucosyl-(1,4)-D-glucose (relation type not given)
* MI1_05555 [agaF] is linked to D-Galactosamine 6-phosphate (relation type not given)
* MI1_05555 [agaF] is linked to N-Acetyl-D-galactosamine 6-phosphate (relation type not given)
* MI1_02250 [crr]/MI1_05920 [crr] is linked to N-Acetylmuramic acid 6-phosphate (relation type not given)
* MI1_02250 [crr]/MI1_05920 [crr] is linked to alpha,alpha'-Trehalose 6-phosphate (relation type not given)
* The complex of MI1_08730 [ulaA] + MI1_08735 [ulaC] + MI1_08725 [ulaB] is linked to L-Ascorbate 6-phosphate (relation type not given)
* The complex of celD/MI1_04425 [celB]/MI1_07920 [celB] + celB/MI1_04420 [celA] + celC/MI1_04430 [celC] is linked to N,N'-Diacetylchitobiose 6'-phosphate/6-Phospho-beta-D-glucosyl-(1,4)-D-glucose (relation type not given)
* D-Glucose is linked to MI1_02250 [crr]/MI1_05920 [crr] (relation type not given)
* D-Mannose is linked to the complex of MI1_07650 [manZ] + MI1_07655 [manY] + MI1_07660 [manX] (relation type not given)
* Maltose/D-Glucose is linked to MI1_02250 [crr]/MI1_05920 [crr] (relation type not given)
* Sucrose is linked to MI1_01190 [scrA] (relation type not given)
* Arbutin/Salicin is linked to MI1_02255 [bglF] (relation type not given)
* Arbutin/Salicin/Cellobiose is linked to MI1_02250 [crr]/MI1_05920 [crr] (relation type not given)
* N-Acetyl-D-galactosamine is linked to MI1_05555 [agaF] (relation type not given)
* D-Galactosamine is linked to MI1_05555 [agaF] (relation type not given)
* alpha,alpha-Trehalose is linked to MI1_02250 [crr]/MI1_05920 [crr] (relation type not given)
* N-Acetylmuramate is linked to MI1_02250 [crr]/MI1_05920 [crr] (relation type not given)
* Ascorbate is linked to the complex of MI1_08730 [ulaA] + MI1_08735 [ulaC] + MI1_08725 [ulaB] (relation type not given)
* Cellobiose/Chitobiose is linked to the complex of celD/MI1_04425 [celB]/MI1_07920 [celB] + celB/MI1_04420 [celA] + celC/MI1_04430 [celC] (relation type not given)

Genes:
* MI1_07715: phosphoenolpyruvate-protein phosphotransferase [K08483; EC 2.7.3.9]
* MI1_07720: phosphocarrier protein HPr [K02784]
* MI1_02250: PTS sugar transporter subunit IIA [K02777; EC 2.7.1.-]
* MI1_05920: PTS sugar transporter subunit IIA [K02777; EC 2.7.1.-]
* MI1_01190: PTS sucrose transporter subunit IIABC [K02810; EC 2.7.1.211]
* MI1_02255: PTS beta-glucoside transporter subunit IIABC [K02757; EC 2.7.1.-]
* celC (MI1_04375): PTS cellobiose transporter subunit IIA [K02759; EC 2.7.1.196, 2.7.1.205]
* MI1_04430: PTS cellobiose transporter subunit IIA [K02759; EC 2.7.1.196, 2.7.1.205]
* celB (MI1_04365): PTS cellobiose transporter subunit IIB [K02760; EC 2.7.1.196, 2.7.1.205]
* MI1_04420: PTS sugar transporter subunit IIB [K02760; EC 2.7.1.196, 2.7.1.205]
* celD (MI1_04385): PTS cellobiose transporter subunit IIC [K02761]
* MI1_04425: PTS cellobiose transporter subunit IIC [K02761]
* MI1_07920: PTS cellobiose transporter subunit IIC [K02761]
* MI1_07660: PTS mannose transporter subunit IIAB [K02794; EC 2.7.1.191]
* MI1_07655: PTS mannose transporter subunit IIC [K02795]
* MI1_07650: PTS mannose family transporter subunit IID [K02796]
* MI1_05555: PTS fructose transporter subunit IIA [K02744; EC 2.7.1.-]
* MI1_08735: PTS ascorbate transporter subunit IIA [K02821; EC 2.7.1.194]
* MI1_08725: PTS ascorbate transporter subunit IIB [K02822; EC 2.7.1.194]
* MI1_08730: PTS ascorbate transporter subunit IIC [K03475]
